One subsystem of Lactobacillus ruminis strain GRL1172 (Tjmoutinho/Lactobacillus), a genome-scale metabolic model of Ligilactobacillus ruminis: 10 reactions and 5 genes.
The model file names no subsystems; reactions are grouped by the subsystem or pathway that their identifiers have in BiGG, VMH, KEGG or MetaCyc, so a group may be only a fragment of its pathway.

- ATP + PAN ⇌ ADP + H+ + 4-phosphopantothenate in the cytosol. ATP:pantothenate 4'-phosphotransferase (EC 2.7.1.33), encoded by 1623_._15_._peg_._1864 or 1623_._15_._peg_._1864.
- CTP + L-Cysteine + 4-phosphopantothenate → PPi + CMP + 2 H+ + (R)-4'-Phosphopantothenoyl-L-cysteine in the cytosol. (R)-4'-Phosphopantothenate:L-cysteine ligase (EC 6.3.2.5), encoded by 1623_._15_._peg_._52.
- ATP + N-Pantothenoylcysteine ⇌ ADP + H+ + (R)-4'-Phosphopantothenoyl-L-cysteine in the cytosol. ATP:pantothenate 4'-phosphotransferase (EC 2.7.1.33), encoded by 1623_._15_._peg_._1864.
- H+ + (R)-4'-Phosphopantothenoyl-L-cysteine → CO2 + Phosphopantetheine in the cytosol. N-[(R)-4'-Phosphopantothenoyl]-L-cysteine carboxy-lyase (EC 4.1.1.36), encoded by 1623_._15_._peg_._52 and 1623_._15_._peg_._52.
- ATP + Phosphopantetheine ⇌ PPi + Dephospho-CoA in the cytosol. ATP:pantetheine-4'-phosphate adenylyltransferase (EC 2.7.7.3), encoded by 1623_._15_._peg_._16.
- ATP + Dephospho-CoA → ADP + CoA + H+ in the cytosol. ATP:dephospho-CoA 3'-phosphotransferase (EC 2.7.1.24), encoded by 1623_._15_._peg_._326.
- ATP + Pantetheine ⇌ ADP + H+ + Phosphopantetheine in the cytosol. ATP:pantothenate 4'-phosphotransferase (EC 2.7.1.33, 2.7.1.34), encoded by 1623_._15_._peg_._1864.
- ATP + L-Cysteine + 4-phosphopantothenate → PPi + AMP + 2 H+ + (R)-4'-Phosphopantothenoyl-L-cysteine in the cytosol. (R)-4'-Phosphopantothenate:L-cysteine ligase (EC 6.3.2.5, 6.3.2.51), encoded by 1623_._15_._peg_._52.
- H2O + 3-Methyl-2-oxobutanoate + 5-10-Methylenetetrahydrofolate ⇌ Tetrahydrofolate + 2-Dehydropantoate in the cytosol. 5,10-Methylenetetrahydrofolate:3-methyl-2-oxobutanoate hydroxymethyltransferase (EC 2.1.2.11), encoded by 1623_._15_._peg_._1460.
- CoA + apo-ACP → Adenosine 3-5-bisphosphate + ACP in the cytosol. CoA:apo-[acyl-carrier-protein] pantetheinephosphotransferase (EC 2.7.8.-, 2.7.8.7), no gene assigned.

Genes: 1623_._15_._peg_._52, 1623_._15_._peg_._326, 1623_._15_._peg_._16, 1623_._15_._peg_._1864, 1623_._15_._peg_._1460

Subsystem: Pantothenate and CoA biosynthesis